CoA synthesis in Rudanella lutea DSM 19387
Subsystem of AGORA 1.03 Rudanella lutea DSM 19387, a genome-scale metabolic model of Rudanella lutea DSM 19387. It holds 12 reactions and 11 genes.

- 2-Dehydropantoate ⇌ 3-methyl-2-oxobutanoate + formaldehyde in the cytosol. 2 dehydropantoate formaldehyde lyase 3 methyl 2 oxobutanoate forming, encoded by g.29244.CDS.4164.
- 3-methyl-2-oxobutanoate + H2O + 5,10-Methylenetetrahydrofolate → 2-Dehydropantoate + 5,6,7,8-Tetrahydrofolate in the cytosol. 3-methyl-2-oxobutanoate hydroxymethyltransferase (EC 2.1.2.11), encoded by 1089547.3.peg.2144.
- 2-Dehydropantoate + H+ + NADPH ⇌ NADP+ + (R)-Pantoate in the cytosol. 2 dehydropantoate 2 reductase, encoded by g.29244.CDS.3243.
- beta-alanine + ATP + (R)-Pantoate → AMP + H+ + (R)-Pantothenate + Diphosphate in the cytosol. pantothenate synthase (EC 6.3.2.1), encoded by 1089547.3.peg.3784.
- ATP + (R)-Pantothenate → D-4-Phosphopantothenate + ADP + H+ in the cytosol. Pantothenate Kinase (EC 2.7.1.33), encoded by 1089547.3.peg.2006 or 1089547.3.peg.767.
- D-4-Phosphopantothenate + ATP + L-cysteine → N-((R)-4-Phosphopantothenoyl)-L-cysteine + AMP + H+ + Diphosphate in the cytosol. Phosphopantothenate-Cysteine Ligase (EC 6.3.2, 6.3.2.5), encoded by 1089547.3.peg.757.
- N-((R)-4-Phosphopantothenoyl)-L-cysteine + H+ → CO2 + Pantetheine 4-phosphate in the cytosol. Phosphopantothenoylcysteine Decarboxylase (EC 4.1.1.36), encoded by 1089547.3.peg.757.
- ATP + H+ + Pantetheine 4-phosphate → Dephospho-CoA + Diphosphate in the cytosol. Phosphopantetheine Adenylyltransferase (Ec 2.7.7.3), encoded by 1089547.3.peg.705.
- ATP + Dephospho-CoA → ADP + CoA + H+ in the cytosol. Dephospho Coenzyme A Kinase (EC 2.7.1.24), encoded by 1089547.3.peg.4390.
- D-4-Phosphopantothenate + CTP + L-cysteine → N-((R)-4-Phosphopantothenoyl)-L-cysteine + CMP + H+ + Diphosphate in the cytosol. (R)-4-Phosphopantothenate:L-Cysteine Ligase Ec:6.3.2.5, encoded by g.29244.CDS.184.
- apoprotein + CoA → acyl carrier protein + H+ + adenosine 3,5-bismonophosphate(4-) in the cytosol. acyl-carrier protein synthase (EC 2.7.8.7), no gene assigned.
- acyl carrier protein + H2O → apoprotein + H+ + Pantetheine 4-phosphate in the cytosol. [acyl-carrier-protein] phosphodiesterase (EC 3.1.4.14), encoded by g.29244.CDS.655.

Genes: g.29244.CDS.4164, g.29244.CDS.655, 1089547.3.peg.4390, g.29244.CDS.3243, 1089547.3.peg.2144, 1089547.3.peg.3784, 1089547.3.peg.2006, 1089547.3.peg.767, 1089547.3.peg.757, 1089547.3.peg.705, g.29244.CDS.184